AGORA 1.03 Brevibacterium massiliense 5401308: CoA synthesis
Organism: Brevibacterium massiliense 5401308
12 reactions and 12 genes.

- apoprotein + CoA → acyl carrier protein + H+ + adenosine 3,5-bismonophosphate(4-) in the cytosol. acyl-carrier protein synthase (EC 2.7.8.7), encoded by g.25151.CDS.2028.
- ATP + pantetheine ⇌ ADP + H+ + Pantetheine 4-phosphate in the cytosol. ATP:Pantothenate 4-Phosphotransferase, encoded by g.25151.CDS.2045.
- ATP + H+ + Pantetheine 4-phosphate → Dephospho-CoA + Diphosphate in the cytosol. Phosphopantetheine Adenylyltransferase (Ec 2.7.7.3), encoded by 1176165.3.peg.1642 or 1176165.3.peg.808.
- ATP + Dephospho-CoA → ADP + CoA + H+ in the cytosol. Dephospho Coenzyme A Kinase (EC 2.7.1.24), encoded by 1176165.3.peg.1081.
- 2-Dehydropantoate ⇌ 3-methyl-2-oxobutanoate + formaldehyde in the cytosol. 2 dehydropantoate formaldehyde lyase 3 methyl 2 oxobutanoate forming, encoded by g.25151.CDS.1556.
- 3-methyl-2-oxobutanoate + H2O + 5,10-Methylenetetrahydrofolate → 2-Dehydropantoate + 5,6,7,8-Tetrahydrofolate in the cytosol. 3-methyl-2-oxobutanoate hydroxymethyltransferase (EC 2.1.2.11), encoded by 1176165.3.peg.147.
- 2-Dehydropantoate + H+ + NADPH ⇌ NADP+ + (R)-Pantoate in the cytosol. 2 dehydropantoate 2 reductase, encoded by 1176165.3.peg.1759.
- beta-alanine + ATP + (R)-Pantoate → AMP + H+ + (R)-Pantothenate + Diphosphate in the cytosol. pantothenate synthase (EC 6.3.2.1), encoded by 1176165.3.peg.151.
- ATP + (R)-Pantothenate → D-4-Phosphopantothenate + ADP + H+ in the cytosol. Pantothenate Kinase (EC 2.7.1.33), encoded by 1176165.3.peg.2023.
- D-4-Phosphopantothenate + ATP + L-cysteine → N-((R)-4-Phosphopantothenoyl)-L-cysteine + AMP + H+ + Diphosphate in the cytosol. Phosphopantothenate-Cysteine Ligase (EC 6.3.2, 6.3.2.5), encoded by 1176165.3.peg.1113.
- N-((R)-4-Phosphopantothenoyl)-L-cysteine + H+ → CO2 + Pantetheine 4-phosphate in the cytosol. Phosphopantothenoylcysteine Decarboxylase (EC 4.1.1.36), encoded by 1176165.3.peg.1113.
- D-4-Phosphopantothenate + CTP + L-cysteine → N-((R)-4-Phosphopantothenoyl)-L-cysteine + CMP + H+ + Diphosphate in the cytosol. (R)-4-Phosphopantothenate:L-Cysteine Ligase Ec:6.3.2.5, encoded by g.25151.CDS.1932.